AGORA2 Escherichia coli MP021566 1: Plant polysaccharide degradation
Organism: Escherichia coli MP021566 1
7 reactions and 5 genes.

- Apigenin 7-O-beta-D-glucoside + UDP-apiose <=> Apigenin 7-O-[beta-D-apiosyl-(1->2)-beta-D-glucoside] + proton + UDP in the cytosol. UDP-apiose:apigenin 7-O-beta-D-glucoside 2-O-beta-D-apiofuranosyltransferase, encoded by ECMP0215661_RS18760.
- L-arabinose + ATP <=> ADP + beta-L-Arabinose 1-phosphate in the cytosol. ATP:L-arabinose 1-phosphotransferase, encoded by ECMP0215661_RS00875.
- Water + Melibiose => D-Galactose + D-glucose in the cytosol. a-galactosidase (melibiose) (EC 3.2.1.22), encoded by ECMP0215661_RS22040.
- Water + Stachyose <=> D-Galactose + Raffinose in the cytosol. a-galactosidase (stachyose) (EC 3.2.1.22), encoded by ECMP0215661_RS22040.
- Water + Raffinose => D-Galactose + Sucrose in the cytosol. Raffinose galactohydrolase (EC 3.2.1.22), encoded by ECMP0215661_RS22040.
- Water + Sucrose => D-Fructose + D-glucose in the cytosol. sucrose hydrolyzing enzyme (EC 3.2.1.26), encoded by ECMP0215661_RS17125.
- Benzaldehyde cyanohydrin + Vicianose <=> Water + (R)-Vicianin in the cytosol. Vicianin hydrolase, encoded by ECMP0215661_RS02175.